# Galactose metabolism - Halomonas sp. GFAJ-1
KEGG pathway hag00052
Organism: Halomonas sp. GFAJ-1 (Prokaryotes > Bacteria > other Gammaproteobacteria > Halomonas)
Derived from the reference map by orthology, which does not show that the pathway is active here.
Class: Metabolism > Carbohydrate metabolism

Reactions:
D-Tagatose 6-phosphate <=> D-Tagatose 1,6-bisphosphate. D-Tagatose 6-phosphate + ATP <=> D-Tagatose 1,6-bisphosphate + ADP (R03236, EC 2.7.1.11). Catalysed by ATP-dependent phosphofructokinase / diphosphate-dependent phosphofructokinase: BB497_11890.
alpha-D-Glucose <=> alpha-D-Glucose 6-phosphate. ATP + alpha-D-Glucose <=> ADP + alpha-D-Glucose 6-phosphate (R01786, EC 2.7.1.2). Catalysed by glucokinase: BB497_14245.
Sucrose => D-Glucose + D-Fructose. Sucrose + H2O <=> D-Fructose + D-Glucose (R00801, EC 3.2.1.20). Catalysed by alpha-glucosidase: BB497_14295, BB497_14325.
D-Glucose 1-phosphate <=> UDP-glucose. UTP + D-Glucose 1-phosphate <=> Diphosphate + UDP-glucose (R00289, EC 2.7.7.9). Catalysed by UTP--glucose-1-phosphate uridylyltransferase: BB497_09665.
D-Glucose 1-phosphate <=> alpha-D-Glucose 6-phosphate (R00959, EC 5.4.2.2). Catalysed by phosphoglucomutase: BB497_09650; phosphomannomutase / phosphoglucomutase: BB497_01225.
